One subsystem of lane122s000516_shovill (franciscozorrilla/soil_auxo), a genome-scale metabolic model of an organism or community that the file does not name: 5 reactions and 5 genes.
The model file names no subsystems; reactions are grouped by the subsystem or pathway that their identifiers have in BiGG, VMH, KEGG or MetaCyc, so a group may be only a fragment of its pathway.

reaction | equation | compartment | EC | gene rule | PMID
ALAS | Glycine + H+ + Succinyl-CoA ⇌ 5-Amino-4-oxopentanoate + CO2 + CoA | cytosol | - | - | -
CHOLD3 | Choline + NADP+ → Betaine aldehyde + H+ + NADPH | cytosol | - | - | -
Betaine-aldehyde dehydrogenase | Betaine aldehyde + H2O + NAD+ → Glycine betaine + 2 H+ + NADH | cytosol | 1.2.1.8 | contig00007_27 | -
Glycine-cleavage complex | Glycine + H+ + Lipoylprotein S2X → S Aminomethyldihydrolipoylprotein CH6NS2X + CO2 | cytosol | 1.4.4.2 | contig00002_168 | -
2-Oxobutanoate dehydrogenase, cytosolic | 2-Oxobutanoate + CoA + NAD+ → CO2 + NADH + Propanoyl-CoA | cytosol | - | contig00007_40 and contig00007_41 and contig00007_42 | -

Subsystem: Glycine, serine and threonine metabolism